model_uvarum (saranicolesousa/S4WC): Arabinose Metabolism
Organism: an organism or community that the file does not name
3 reactions and 3 genes.
The model file names no subsystems; reactions are grouped by the subsystem or pathway that their identifiers have in BiGG, VMH, KEGG or MetaCyc, so a group may be only a fragment of its pathway.

reaction | equation | compartment | EC | gene rule | PMID
ARAB1D2: D arabinose 1 dehydrogenase  NADP | D-Arabinose + NADP+ → D-Arabinono-1,4-lactone + H+ + NADPH | cytosol | 1.1.1.117 | ARA1 | -
ARAB14LO: D arabinono 1 4 lactone oxidase | D-Arabinono-1,4-lactone + O2 ⇌ D-erythro-Ascorbate + Hydrogen peroxide | cytosol | 1.1.3.37 | ALO1 | -
ARAB1D1 | D-Arabinose + NAD+ → D-Arabinono-1,4-lactone + H+ + NADH | cytosol | 1.1.1.117, 1.1.1.116 | GMM40206.1 or ARA1 | -